# Teichoic acid biosynthesis - Pantoea ananatis AJ13355
KEGG pathway paj00552
Organism: Pantoea ananatis AJ13355 (Prokaryotes > Bacteria > Enterobacteria > Pantoea)
Genes are placed on KEGG's reference pathway by orthology. The organism may not use every step.
Class: Metabolism > Glycan biosynthesis and metabolism

Teichoic acids (TAs) are a class of cell surface glycopolymers found in the cell wall of Gram-positive bacteria. They are anionic polymers consisting of glycerol phosphate (GroP) or ribitol phosphate (RboP) repeat units linked by phosphodiester bonds. There are two types of teichoic acids: wall teichoic acid (WTA), which is attached to peptidoglycan by a disaccharide linkage unit, and lipoteichoic acid (LTA), which is attached to the plasma membrane by the Glc-DAG anchor. The repat units of both WTA and LTA may further be modified by glycosyl residues and/or D-alanine esters, generating structural variations.

Reactions:
* di-trans,poly-cis-Undecaprenyl diphosphate => di-trans,poly-cis-Undecaprenyl phosphate. di-trans,poly-cis-Undecaprenyl diphosphate + H2O <=> di-trans,poly-cis-Undecaprenyl phosphate + Orthophosphate (R05627, EC 3.6.1.27). Catalysed by undecaprenyl-diphosphatase: uppP (PAJ_2629); undecaprenyl-diphosphatase: ybjG (PAJ_0627), ybjG (PAJ_1209).
* UDP-N-acetyl-D-glucosamine + di-trans,poly-cis-Undecaprenyl phosphate => N-Acetyl-alpha-D-glucosaminyl-diphospho-ditrans,octacis-undecaprenol. UDP-N-acetyl-D-glucosamine + di-trans,poly-cis-Undecaprenyl phosphate <=> N-Acetyl-alpha-D-glucosaminyl-diphospho-ditrans,octacis-undecaprenol + UMP (R12859, EC 2.7.8.33). Catalysed by UDP-GlcNAc:undecaprenyl-phosphate/decaprenyl-phosphate GlcNAc-1-phosphate transferase: wecA (PAJ_3307).
